AGORA2 Escherichia coli O104 H4 str 11 4632 C3: N-glycan degradation
Organism: Escherichia coli O104 H4 str 11 4632 C3
7 reactions and 7 genes.

1. CMP-N-acetylneuraminate:alpha-N-acetylneuraminyl-2,3-beta-D-galactoside alpha-2,8-N-acetylneuraminyltransferase (ANANBGANANT)
   CMP-N-acetyl-beta-neuraminate(2-) + alpha-N-acetylneuraminosyl-(2->3)-beta-D-galactosyl-(1->4)-beta-D-glucosylceramide(1-) <=> CMP + GD3 + H+  (cytosol)
   Genes: WP_000347235.1 or EUMG_RS07255

2. CMP-N-acetylneuraminate:alpha-N-acetylneuraminyl-2,3-beta-D-galactoside alpha-2,8-N-acetylneuraminyltransferase (ANANGAANT)
   alpha-N-Acetylneuraminyl-2,3-beta-D-galactosyl-R + CMP-N-acetyl-beta-neuraminate(2-) <=> alpha-N-Acetylneuraminyl-2,8-alpha-N-acetylneuraminyl-2,3-beta-D- galactosyl-R + CMP + H+  (cytosol)
   Genes: EUMG_RS07255 or WP_000347235.1

3. Acylneuraminyl hydrolase (ANH)
   N-acetylneuraminate + GT1b <=> GQ1 + H2O  (cytosol)
   Genes: WP_000871517.1

4. Acylneuraminyl hydrolase (ANMNLH)
   N-acetylneuraminate + D-galactosyl-N-acylsphingosine + H+ <=> N-Acetylneuraminyl-Galactosylceramide + H2O  (cytosol)
   Genes: WP_000871517.1

5. beta-L-galactose-1-phosphate phosphohydrolase (BGALPPH)
   D-galactopyranose 1-phosphate + H2O <=> L-Galactose + phosphate  (cytosol)
   Genes: WP_001299673.1

6. D-Galactosyl-N-acetyl-D-galactosaminyl-(N-acetylneuraminyl)-D- galactosyl-D-glucosylceramide galactohydrolase (GAGDGGCGH)
   ganglioside GM1 + H2O <=> N-Acetyl-D-galactosaminyl-1,4-beta-N-acetylneuraminyl-2,3-alpha-D- galactosyl-1,4-beta-D-glucosylceramide + D-Galactose  (cytosol)
   Genes: EUMG_RS07590

7. UDP-alpha-D-galactose:D-galactosyl-(1->4)-beta-D-glucosyl-R 3-beta-galactosyltransferase (GALGGT)
   D-Galactosyl-1,4-beta-D-glucosyl-R + UDP-D-galactose(2-) <=> D-Galactosyl-1,3-beta-D-galactosyl-1,4-beta-D-glucosyl-R + H+ + UDP  (cytosol)
   Genes: WP_000139667.1 or EUMG_RS08490

Genes: WP_000347235.1, EUMG_RS07255, WP_000871517.1, WP_001299673.1, EUMG_RS07590, WP_000139667.1, EUMG_RS08490